One subsystem of Path2Models BMID000000141249, a genome-scale metabolic model of Riemerella anatipestifer (strain ATCC 11845 / DSM 15868 / JCM 9532 / NCTC 11014): 16 reactions and 16 genes.
The model assigns no subsystems; reactions are grouped by the KEGG pathway of their KEGG reaction, so a group may be only a fragment of its pathway. Arrows are two-way because the pipeline did not curate directions.

- acetoacetate + succinyl-CoA(5-) ⇌ acetoacetyl-CoA(4-) + succinate(2-) in the intracellular. succinyl-CoA:acetoacetate CoA-transferase (EC 2.8.3.5), encoded by RIEAN_RS01605 [Riean_0329] or RIEAN_RS01610 [Riean_0330]. KEGG R00410.
- CoA + acetoacetyl-CoA(4-) ⇌ 2 acetyl-CoA(4-) in the intracellular. Acetyl-CoA:acetyl-CoA C-acetyltransferase (EC 2.3.1.16, 2.3.1.9), encoded by RIEAN_RS03480 [Riean_0693]. KEGG R00238.
- acetoacetate + acetyl-CoA(4-) ⇌ (3S)-3-hydroxy-3-methylglutaryl-CoA(5-) in the intracellular. (S)-3-hydroxy-3-methylglutaryl-CoA acetoacetate-lyase (acetyl-CoA-forming) (EC 4.1.3.4), encoded by RIEAN_RS06975 [Riean_1376]. KEGG R01360.
- H2O + 3-methylglutaconyl-CoA ⇌ (3S)-3-hydroxy-3-methylglutaryl-CoA(5-) in the intracellular. (S)-3-Hydroxy-3-methylglutaryl-CoA hydro-lyase (trans-3-methylglutaconyl-CoA-forming) (EC 4.2.1.18), encoded by RIEAN_RS04095 [Riean_0817]. KEGG R02085.
- CoA + 2-methylacetoacetyl-CoA(4-) ⇌ acetyl-CoA(4-) + propionyl-CoA(4-) in the intracellular. acetyl-CoA:propanoyl-CoA 2-C-acetyltransferase (EC 2.3.1.16, 2.3.1.9), encoded by RIEAN_RS00310 [Riean_0065]. KEGG R00927.
- H2O + L-isoleucine zwitterion + dioxygen ⇌ NH4(+) + hydrogen peroxide + (S)-3-methyl-2-oxovalerate in the intracellular. L-Isoleucine:oxygen oxidoreductase (deaminating) (EC 1.4.3.2), encoded by RIEAN_RS02825 [Riean_0564] or RIEAN_RS08685 [Riean_1708]. KEGG R02197.
- 2-oxoglutarate + L-isoleucine zwitterion ⇌ (S)-3-methyl-2-oxovalerate + L-glutamate in the intracellular. L-Isoleucine:2-oxoglutarate aminotransferase (EC 2.6.1.42, 2.6.1.67), encoded by RIEAN_RS02825 [Riean_0564] or RIEAN_RS08685 [Riean_1708]. KEGG R02199.
- 2 H(+) + (S)-3-methyl-2-oxovalerate + Thiamine diphosphate ⇌ CO(2) + 2-Methyl-1-hydroxybutyl-TPP in the intracellular. R07603 (EC 1.2.4.4), encoded by lpdA [Riean_0476] or lpdA [Riean_0665]. KEGG R07603.
- H(+) + [Dihydrolipoyllysine-residue (2-methylpropanoyl)transferase] S-(2-methylbutanoyl)dihydrolipoyllysine + Thiamine diphosphate ⇌ 2-Methyl-1-hydroxybutyl-TPP + Enzyme N6-(lipoyl)lysine in the intracellular. R07604 (EC 1.2.4.4), encoded by lpdA [Riean_0476] or lpdA [Riean_0665]. KEGG R07604.
- H(+) + NADH(2-) + Enzyme N6-(lipoyl)lysine ⇌ dihydrolipoylprotein + NAD(+) in the intracellular. enzyme N6-(dihydrolipoyl)lysine:NAD+ oxidoreductase (EC 1.8.1.4), encoded by lpdA [Riean_0476] or lpdA [Riean_0665] or RIEAN_RS01635 [Riean_0335] or odhB [Riean_0411] or RIEAN_RS02025 [Riean_0412] or RIEAN_RS02960 [Riean_0589] or RIEAN_RS08845 [Riean_1740] or pdhA [Riean_1741]. KEGG R07618.
- dihydrolipoylprotein + 2-methylbutanoyl-CoA ⇌ CoA + [Dihydrolipoyllysine-residue (2-methylpropanoyl)transferase] S-(2-methylbutanoyl)dihydrolipoyllysine in the intracellular. (S)-2-methylbutanoyl-CoA:enzyme N6-(dihydrolipoyl)lysine S-(2-methylbutanoyl)transferase (EC 2.3.1.168), encoded by lpdA [Riean_0476] or lpdA [Riean_0665]. KEGG R03174.
- H2O + NAD(+) + (S)-methylmalonate semialdehyde ⇌ 2 H(+) + NADH(2-) + methylmalonate(2-) in the intracellular. (S)-Methylmalonate semialdehyde:NAD+ oxidoreductase (EC 1.2.1.3), encoded by RIEAN_RS05225 [Riean_1036]. KEGG R03869.
- H(+) + NADH(2-) + NH4(+) + 4-methyl-2-oxopentanoate ⇌ L-leucine zwitterion + H2O + NAD(+) in the intracellular. L-leucine:NAD+ oxidoreductase (deaminating) (EC 1.4.1.9), encoded by RIEAN_RS02825 [Riean_0564] or RIEAN_RS08685 [Riean_1708]. KEGG R01088.
- 4-methyl-2-oxopentanoate + L-glutamate ⇌ L-leucine zwitterion + 2-oxoglutarate in the intracellular. L-Leucine:2-oxoglutarate aminotransferase (EC 2.6.1.42, 2.6.1.6, 2.6.1.67), encoded by RIEAN_RS02825 [Riean_0564] or RIEAN_RS08685 [Riean_1708]. KEGG R01090.
- 3-methyl-2-oxobutanoate + L-glutamate ⇌ L-valine zwitterion + 2-oxoglutarate in the intracellular. L-Valine:2-oxoglutarate aminotransferase (EC 2.6.1.42, 2.6.1.6), encoded by RIEAN_RS02825 [Riean_0564] or RIEAN_RS08685 [Riean_1708]. KEGG R01214.
- H(+) + NADH(2-) + NH4(+) + 3-methyl-2-oxobutanoate ⇌ L-valine zwitterion + H2O + NAD(+) in the intracellular. L-Valine:NAD+ oxidoreductase(deaminating) (EC 1.4.1.23, 1.4.1.9), encoded by RIEAN_RS02825 [Riean_0564] or RIEAN_RS08685 [Riean_1708]. KEGG R01434.

Subsystem: Valine, leucine and isoleucine degradation